MetaCyc:vitamin E biosynthesis (tocopherols) in an organism or community that the file does not name
Subsystem of Model Exported from COBRA Toolbox (emilpaulitz/PCM), a genome-scale metabolic model of an organism or community that the file does not name. It holds 10 reactions and 5 genes.

1. 4-hydroxyphenylpyruvate:oxygen oxidoreductase (hydroxylating,decarboxylating); 1.13.11.27
   O2, oxygen + 3-(4-Hydroxyphenyl)pyruvate → Homogentisate + CO2, carbon dioxide  (chloroplast)
   Genes: At1g06570

2. phytyl-diphosphate:homogentisate phytyltransferase (decarboxylating)
   Homogentisate + [PR010401] Phytyl_diphosphate → Diphosphate, Pyrophosphate + 2-Methyl-6-phytylquinol + CO2, carbon dioxide  (chloroplast)
   Genes: ATAre_2_2G18910
   Note: Imported from aragem model, gpr from Uniprot

3. S-adenosyl-L-methionine:2-methyl-6-phytyl-1,4-benzoquinol C3-methyltransferase
   2-Methyl-6-phytylquinol + S-Adenosylmethionine → H+, proton + 2,3-Dimethyl-5-phytylquinol + Adenosylhomocysteine  (chloroplast)
   Genes: ATAre_2_3G58120

4. S-adenosyl-L-methionine:2-methyl-6-phytyl-1,4-benzoquinol C3-methyltransferase (reversible)
   H+, proton + 2,3-Dimethyl-5-phytylquinol + Adenosylhomocysteine → 2-Methyl-6-phytylquinol + S-Adenosylmethionine  (chloroplast)
   Genes: ATAre_2_3G58120

5. delta-tocopherol lyase (decyclizing)
   2-Methyl-6-phytylquinol → delta-Tocopherol  (chloroplast)
   Genes: ATAre_2_4G39620

6. delta-tocopherol lyase (decyclizing) (reversible)
   delta-Tocopherol → 2-Methyl-6-phytylquinol  (chloroplast)
   Genes: ATAre_2_4G39620

7. S-adenosyl-L-methionine:delta-tocopherol 5-O-methyltransferase
   delta-Tocopherol + S-Adenosylmethionine → H+, proton + beta-Tocopherol + Adenosylhomocysteine  (chloroplast)
   Genes: ATAre_2_1G57410
   Note: Imported from aragem model, gpr from Uniprot

8. S-adenosyl-L-methionine:gamma-tocopherol 5-O-methyltransferase
   gamma-Tocopherol + S-Adenosylmethionine → H+, proton + alpha-Tocopherol + Adenosylhomocysteine  (chloroplast)
   Genes: ATAre_2_1G57410
   Note: Imported from aragem model, gpr from Uniprot

9. gamma-tocopherol lyase (decyclizing)
   2,3-Dimethyl-5-phytylquinol → gamma-Tocopherol  (chloroplast)
   Genes: ATAre_2_4G39620

10. gamma-tocopherol lyase (decyclizing) (reversible)
   gamma-Tocopherol → 2,3-Dimethyl-5-phytylquinol  (chloroplast)
   Genes: ATAre_2_4G39620